Transport, Inner Membrane in Streptococcus massiliensis DSM 18628
Subsystem of EMBL GEMs Streptococcus massiliensis DSM 18628, a genome-scale metabolic model of Streptococcus massiliensis DSM 18628. It holds 50 reactions and 25 genes.
The model file names no subsystems; reactions are grouped by the subsystem or pathway that their identifiers have in BiGG, VMH, KEGG or MetaCyc, so a group may be only a fragment of its pathway.

reaction | equation | compartment | EC | gene rule | PMID
2AGPE120tipp: 2-Acyl-sn-glycero-3-phosphoethanolamine (n-C12:0) transporter via facilitated diffusion (periplasm) | 2-Acyl-sn-glycero-3-phosphoethanolamine (n-C12:0) [periplasm] → 2-Acyl-sn-glycero-3-phosphoethanolamine (n-C12:0) [cytosol] | several | - | - | -
2AGPE140tipp: 2-Acyl-sn-glycero-3-phosphoethanolamine (n-C14:0) transporter via facilitated diffusion (periplasm) | 2-Acyl-sn-glycero-3-phosphoethanolamine (n-C14:0) [periplasm] → 2-Acyl-sn-glycero-3-phosphoethanolamine (n-C14:0) [cytosol] | several | - | - | -
2AGPE141tipp: 2-Acyl-sn-glycero-3-phosphoethanolamine (n-C14:1) transporter via facilitated diffusion (periplasm) | 2-Acyl-sn-glycero-3-phosphoethanolamine (n-C14:1) [periplasm] → 2-Acyl-sn-glycero-3-phosphoethanolamine (n-C14:1) [cytosol] | several | - | - | -
2AGPE160tipp: 2-Acyl-sn-glycero-3-phosphoethanolamine (n-C16:0) transporter via facilitated diffusion (periplasm) | 2-Acyl-sn-glycero-3-phosphoethanolamine (n-C16:0) [periplasm] → 2-Acyl-sn-glycero-3-phosphoethanolamine (n-C16:0) [cytosol] | several | - | - | -
2AGPE180tipp: 2-Acyl-sn-glycero-3-phosphoethanolamine (n-C18:0) transporter via facilitated diffusion (periplasm) | 2-Acyl-sn-glycero-3-phosphoethanolamine (n-C18:0) [periplasm] → 2-Acyl-sn-glycero-3-phosphoethanolamine (n-C18:0) [cytosol] | several | - | - | -
2AGPE181tipp: 2-Acyl-sn-glycero-3-phosphoethanolamine (n-C18:1) transporter via facilitated diffusion (periplasm) | 2-Acyl-sn-glycero-3-phosphoethanolamine (n-C18:1) [periplasm] → 2-Acyl-sn-glycero-3-phosphoethanolamine (n-C18:1) [cytosol] | several | - | - | -
2AGPG120tipp: 2-Acyl-sn-glycero-3-phosphoglycerol (n-C12:0) transporter via facilitated diffusion (periplasm) | 2-Acyl-sn-glycero-3-phosphoglycerol (n-C12:0) [periplasm] → 2-Acyl-sn-glycero-3-phosphoglycerol (n-C12:0) [cytosol] | several | - | - | -
2AGPG140tipp: 2-Acyl-sn-glycero-3-phosphoglycerol (n-C14:0) transporter via facilitated diffusion (periplasm) | 2-Acyl-sn-glycero-3-phosphoglycerol (n-C14:0) [periplasm] → 2-Acyl-sn-glycero-3-phosphoglycerol (n-C14:0) [cytosol] | several | - | - | -
2AGPG161tipp: 2-Acyl-sn-glycero-3-phosphoglycerol (n-C16:1) transporter via facilitated diffusion (periplasm) | 2-Acyl-sn-glycero-3-phosphoglycerol (n-C16:1) [periplasm] → 2-Acyl-sn-glycero-3-phosphoglycerol (n-C16:1) [cytosol] | several | - | - | -
2AGPG181tipp: 2-Acyl-sn-glycero-3-phosphoglycerol (n-C18:1) transporter via facilitated diffusion (periplasm) | 2-Acyl-sn-glycero-3-phosphoglycerol (n-C18:1) [periplasm] → 2-Acyl-sn-glycero-3-phosphoglycerol (n-C18:1) [cytosol] | several | - | - | -
3_4DHBZ1t_pp: 3,4DHBZ1t LPAREN pp RPAREN | H+ [periplasm] + 3,4-Dihydroxybenzoate [periplasm] ⇌ H+ [cytosol] + 3,4-Dihydroxybenzoate [cytosol] | several | - | WP_018371438.1 | -
3OXOADPt_pp: 3OXOADPt LPAREN pp RPAREN | H+ [periplasm] + 3-Oxoadipate [periplasm] ⇌ H+ [cytosol] + 3-Oxoadipate [cytosol] | several | - | - | -
4HOXPACt2pp: 4 hydroxyphenylacetate transport in via proton symport periplasm | H+ [periplasm] + 4-Hydroxyphenylacetate [periplasm] → H+ [cytosol] + 4-Hydroxyphenylacetate [cytosol] | several | - | WP_018371754.1 | -
4HTHRtrpp: 4-hydroxy-L-threonine transport | H+ [periplasm] + 4-Hydroxy-L-threonine [periplasm] ⇌ 4-Hydroxy-L-threonine [cytosol] + H+ [cytosol] | several | - | - | -
ADEt2rpp: Adenine transport via proton symport (reversible) (periplasm) | Adenine [periplasm] + H+ [periplasm] ⇌ Adenine [cytosol] + H+ [cytosol] | several | - | WP_018370768.1 | -
ARGabcpp: L-arginine transport via ABC system (periplasm) | ATP [cytosol] + H2O [cytosol] + L-Arginine [periplasm] → ADP [cytosol] + L-Arginine [cytosol] + H+ [cytosol] + Phosphate [cytosol] | several | 3.6.3.21 | WP_018371471.1 and WP_018371472.1 | -
CELBpts: Cellobiose transport via PEPPyr PTS | Phosphoenolpyruvate [cytosol] + Cellobiose [extracellular space] → Pyruvate [cytosol] + 6pgg c [cytosol] | several | - | (WP_018371641.1 and WP_018372328.1 and WP_018372329.1) or (WP_018371384.1 and WP_018371385.1 and WP_018371641.1 and WP_018372328.1 and WP_018372329.1) | -
CRNt2rpp: L-carnitine outward transport (H+ antiport) | L-Carnitine [periplasm] + H+ [periplasm] ⇌ L-Carnitine [cytosol] + H+ [cytosol] | several | - | - | -
CYSabcpp: L-cysteine uptake via ABC system (periplasm) | ATP [cytosol] + H2O [cytosol] + L-Cysteine [periplasm] → ADP [cytosol] + L-Cysteine [cytosol] + H+ [cytosol] + Phosphate [cytosol] | several | 3.6.3.21 | WP_018371762.1 and WP_018371763.1 and WP_018372459.1 | -
DARBt3ipp: D-arabinose transport via proton antiport (periplasm) | H+ [periplasm] + D Arabinose [cytosol] → H+ [cytosol] + D Arabinose [periplasm] | several | - | WP_018372217.1 | -
FALDtpp: Formaldehyde transport via diffusion (periplasm) | Formaldehyde [periplasm] ⇌ Formaldehyde [cytosol] | several | - | none (spontaneous) | -
GLYCtpp: Glycerol transport via channel (periplasm) | Glycerol [cytosol] ⇌ Glycerol [periplasm] | several | - | none (spontaneous) | -
H2Otpp: H2O transport via diffusion (periplasm) | H2O [periplasm] ⇌ H2O [cytosol] | several | - | none (spontaneous) | -
HISabcpp: L-histidine transport via ABC system (periplasm) | ATP [cytosol] + H2O [cytosol] + L-Histidine [periplasm] → ADP [cytosol] + H+ [cytosol] + L-Histidine [cytosol] + Phosphate [cytosol] | several | 3.6.3.21 | WP_018371471.1 and WP_018371472.1 | -
HISt2rpp: L-histidine reversible transport via proton symport (periplasm) | H+ [periplasm] + L-Histidine [periplasm] ⇌ H+ [cytosol] + L-Histidine [cytosol] | several | - | - | -
ILEabcpp: L-isoleucine transport via ABC system (periplasm) | ATP [cytosol] + H2O [cytosol] + L-Isoleucine [periplasm] → ADP [cytosol] + H+ [cytosol] + L-Isoleucine [cytosol] + Phosphate [cytosol] | several | - | WP_018371592.1 and WP_018371593.1 and WP_018371594.1 and WP_018371595.1 and WP_018371597.1 | -
LCTStpp: Lactose transport via proton symport (periplasm) | H+ [periplasm] + Lactose [periplasm] ⇌ H+ [cytosol] + Lactose [cytosol] | several | - | WP_018372243.1 | -
LEUabcpp: L-leucine transport via ABC system (periplasm) | ATP [cytosol] + H2O [cytosol] + L-Leucine [periplasm] → ADP [cytosol] + H+ [cytosol] + L-Leucine [cytosol] + Phosphate [cytosol] | several | - | WP_018371592.1 and WP_018371593.1 and WP_018371594.1 and WP_018371595.1 and WP_018371597.1 | -
LYSabcpp: L-lysine transport via ABC system (periplasm) | ATP [cytosol] + H2O [cytosol] + L-Lysine [periplasm] → ADP [cytosol] + H+ [cytosol] + L-Lysine [cytosol] + Phosphate [cytosol] | several | 3.6.3.21 | WP_018371471.1 and WP_018371472.1 | -
PE120abcpp: Phosphatidylethanolamine transport via ABC system (n-C12:0, periplasm) | ATP [cytosol] + H2O [cytosol] + Phosphatidylethanolamine (didodecanoyl, n-C12:0) [cytosol] → ADP [cytosol] + H+ [cytosol] + Phosphate [cytosol] + Phosphatidylethanolamine (didodecanoyl, n-C12:0) [periplasm] | several | - | WP_018371537.1 or WP_018372406.1 | -
PE140abcpp: Phosphatidylethanolamine transport via ABC system (n-C14:0, periplasm) | ATP [cytosol] + H2O [cytosol] + Phosphatidylethanolamine (ditetradecanoyl, n-C14:0) [cytosol] → ADP [cytosol] + H+ [cytosol] + Phosphate [cytosol] + Phosphatidylethanolamine (ditetradecanoyl, n-C14:0) [periplasm] | several | - | WP_018372406.1 | -
PE141abcpp: Phosphatidylethanolamine transport via ABC system (n-C14:1, periplasm) | ATP [cytosol] + H2O [cytosol] + Phosphatidylethanolamine (ditetradec-7-enoyl, n-C14:1) [cytosol] → ADP [cytosol] + H+ [cytosol] + Phosphate [cytosol] + Phosphatidylethanolamine (ditetradec-7-enoyl, n-C14:1) [periplasm] | several | - | WP_018372406.1 | -
PE160abcpp: Phosphatidylethanolamine transport via ABC system (n-C16:0, periplasm) | ATP [cytosol] + H2O [cytosol] + Phosphatidylethanolamine (dihexadecanoyl, n-C16:0) [cytosol] → ADP [cytosol] + H+ [cytosol] + Phosphate [cytosol] + Phosphatidylethanolamine (dihexadecanoyl, n-C16:0) [periplasm] | several | - | WP_018371537.1 or WP_018372406.1 | -
PE180abcpp: Phosphatidylethanolamine transport via ABC system (n-C18:0, periplasm) | ATP [cytosol] + H2O [cytosol] + Phosphatidylethanolamine (dioctadecanoyl, n-C18:0) [cytosol] → ADP [cytosol] + H+ [cytosol] + Phosphate [cytosol] + Phosphatidylethanolamine (dioctadecanoyl, n-C18:0) [periplasm] | several | - | WP_018371537.1 or WP_018372406.1 | -
PE181abcpp: Phosphatidylethanolamine transport via ABC system (n-C18:1, periplasm) | ATP [cytosol] + H2O [cytosol] + Phosphatidylethanolamine (dioctadec-11-enoyl, n-C18:1) [cytosol] → ADP [cytosol] + H+ [cytosol] + Phosphate [cytosol] + Phosphatidylethanolamine (dioctadec-11-enoyl, n-C18:1) [periplasm] | several | - | WP_018371537.1 or WP_018372406.1 | -
PG120abcpp: Phosphatidylglycerol transport via ABC system (n-C12:0, periplasm) | ATP [cytosol] + H2O [cytosol] + Phosphatidylglycerol (didodecanoyl, n-C12:0) [cytosol] → ADP [cytosol] + H+ [cytosol] + Phosphate [cytosol] + Phosphatidylglycerol (didodecanoyl, n-C12:0) [periplasm] | several | - | WP_018372406.1 | -
PG140abcpp: Phosphatidylglycerol transport via ABC system (n-C14:0, periplasm) | ATP [cytosol] + H2O [cytosol] + Phosphatidylglycerol (ditetradecanoyl, n-C14:0) [cytosol] → ADP [cytosol] + H+ [cytosol] + Phosphate [cytosol] + Phosphatidylglycerol (ditetradecanoyl, n-C14:0) [periplasm] | several | - | WP_018372406.1 | -
PG160abcpp: Phosphatidylglycerol transport via ABC system (n-C16:0, periplasm) | ATP [cytosol] + H2O [cytosol] + Phosphatidylglycerol (dihexadecanoyl, n-C16:0) [cytosol] → ADP [cytosol] + H+ [cytosol] + Phosphate [cytosol] + Phosphatidylglycerol (dihexadecanoyl, n-C16:0) [periplasm] | several | - | WP_018372406.1 | -
PG180abcpp: Phosphatidylglycerol transport via ABC system (n-C18:0, periplasm) | ATP [cytosol] + H2O [cytosol] + Phosphatidylglycerol (dioctadecanoyl, n-C18:0) [cytosol] → ADP [cytosol] + H+ [cytosol] + Phosphate [cytosol] + Phosphatidylglycerol (dioctadecanoyl, n-C18:0) [periplasm] | several | - | WP_018372406.1 | -
PG181abcpp: Phosphatidylglycerol transport via ABC system (n-C18:1, periplasm) | ATP [cytosol] + H2O [cytosol] + Phosphatidylglycerol (dioctadec-11-enoyl, n-C18:1) [cytosol] → ADP [cytosol] + H+ [cytosol] + Phosphate [cytosol] + Phosphatidylglycerol (dioctadec-11-enoyl, n-C18:1) [periplasm] | several | - | WP_018372406.1 | -
PGP120abcpp: Phosphatidylglycerophosphate transport via ABC system (n-C12:0, periplasm) | ATP [cytosol] + H2O [cytosol] + Phosphatidylglycerophosphate (didodecanoyl, n-C12:0) [cytosol] → ADP [cytosol] + H+ [cytosol] + Phosphate [cytosol] + Phosphatidylglycerophosphate (didodecanoyl, n-C12:0) [periplasm] | several | - | WP_018371537.1 or WP_018372406.1 | -
PGP161abcpp: Phosphatidylglycerophosphate transport via ABC system (n-C16:1, periplasm) | ATP [cytosol] + H2O [cytosol] + Phosphatidylglycerophosphate (dihexadec-9-enoyl, n-C16:1) [cytosol] → ADP [cytosol] + H+ [cytosol] + Phosphate [cytosol] + Phosphatidylglycerophosphate (dihexadec-9-enoyl, n-C16:1) [periplasm] | several | - | WP_018371537.1 or WP_018372406.1 | -
PTRCabcpp: Putrescine transport via ABC system (periplasm) | ATP [cytosol] + H2O [cytosol] + Putrescine [periplasm] → ADP [cytosol] + H+ [cytosol] + Phosphate [cytosol] + Putrescine [cytosol] | several | 3.6.3.31 | WP_019231824.1 | -
SUCptspp: Sucrose transport via PEP:Pyr  (periplasm) | Phosphoenolpyruvate [cytosol] + Sucrose [periplasm] → Pyruvate [cytosol] + Sucrose 6-phosphate [cytosol] | several | - | WP_018371119.1 | -
THRabcpp: L-threonine transport via ABC system (periplasm) | ATP [cytosol] + H2O [cytosol] + L-Threonine [periplasm] → ADP [cytosol] + H+ [cytosol] + Phosphate [cytosol] + L-Threonine [cytosol] | several | - | WP_018371592.1 and WP_018371593.1 and WP_018371594.1 and WP_018371595.1 and WP_018371597.1 | -
THRt2rpp: L-threonine reversible transport via proton symport (periplasm) | H+ [periplasm] + L-Threonine [periplasm] ⇌ H+ [cytosol] + L-Threonine [cytosol] | several | - | - | -
VALabcpp: L-valine transport via ABC system (periplasm) | ATP [cytosol] + H2O [cytosol] + L-Valine [periplasm] → ADP [cytosol] + H+ [cytosol] + Phosphate [cytosol] + L-Valine [cytosol] | several | - | WP_018371592.1 and WP_018371593.1 and WP_018371594.1 and WP_018371595.1 and WP_018371597.1 | -
VALt2rpp: L-valine reversible transport via proton symport (periplasm) | H+ [periplasm] + L-Valine [periplasm] ⇌ H+ [cytosol] + L-Valine [cytosol] | several | - | - | -
GTHRDabc2pp: Glutathione export via ABC system (cytoplasm to periplasm) | ATP [cytosol] + Reduced glutathione [cytosol] + H2O [cytosol] → ADP [cytosol] + H+ [cytosol] + Phosphate [cytosol] + Reduced glutathione [periplasm] | several | - | WP_018370793.1 | -
GTHRDabcpp: Reduced glutathione via ABC system (periplasm) | ATP [cytosol] + H2O [cytosol] + Reduced glutathione [periplasm] → ADP [cytosol] + Reduced glutathione [cytosol] + H+ [cytosol] + Phosphate [cytosol] | several | - | - | -

Genes: WP_018371438.1, WP_018371754.1, WP_018370768.1, WP_018371471.1, WP_018371472.1, WP_018371641.1, WP_018372328.1, WP_018372329.1, WP_018371384.1, WP_018371385.1, WP_018371762.1, WP_018371763.1, WP_018372459.1, WP_018372217.1, WP_018370793.1, WP_018371592.1, WP_018371593.1, WP_018371594.1, WP_018371595.1, WP_018371597.1, WP_018372243.1, WP_018371537.1, WP_018372406.1, WP_019231824.1, WP_018371119.1